EMBL GEMs Enterococcus faecalis 13 SD W 01: Threonine and Lysine Metabolism
Organism: Enterococcus faecalis 13 SD W 01
5 reactions and 4 genes.
The model file names no subsystems; reactions are grouped by the subsystem or pathway that their identifiers have in BiGG, VMH, KEGG or MetaCyc, so a group may be only a fragment of its pathway.

- L-Allo-threonine + NADP+ <-> L-2-Amino-3-oxobutanoate + H+ + NADPH in the cytosol. L-allo-threonine dehydrogenase (EC 1.1.1.381), no gene assigned.
- H2O + N-Succinyl-LL-2,6-diaminoheptanedioate -> LL-2,6-Diaminoheptanedioate + Succinate in the cytosol. Succinyl-diaminopimelate desuccinylase (EC 3.5.1.18), encoded by WP_016623623.1 or WP_016625567.1 or WP_034862795.1.
- LL-2,6-Diaminoheptanedioate <-> Meso-2,6-Diaminoheptanedioate in the cytosol. Diaminopimelate epimerase (EC 5.1.1.7), encoded by WP_016624071.1.
- 2-Oxoglutarate + N-Succinyl-LL-2,6-diaminoheptanedioate <-> L-Glutamate + N-Succinyl-2-L-amino-6-oxoheptanedioate in the cytosol. Succinyldiaminopimelate transaminase (EC 2.6.1.17), no gene assigned.
- H2O + Succinyl-CoA + 2,3,4,5-Tetrahydrodipicolinate -> CoA + N-Succinyl-2-L-amino-6-oxoheptanedioate in the cytosol. Tetrahydrodipicolinate succinylase (EC 2.3.1.117), no gene assigned.